Starch and sucrose metabolism in Bacteroides thetaiotaomicron
Subsystem of Bacteroides thetaiotaomicron VPI-5482 (ModelSEED/ProjectNotebooks), a genome-scale metabolic model of Bacteroides thetaiotaomicron. It holds 8 reactions and 21 genes.
The model file names no subsystems; reactions are grouped by the subsystem or pathway that their identifiers have in BiGG, VMH, KEGG or MetaCyc, so a group may be only a fragment of its pathway.

reaction | equation | compartment | EC | gene rule | PMID
AMY1e_c0: alpha-amylase, extracellular (strch1 -> strch2) | 8 H2O + Starch, structure 1 (1,6-{7[1,4-Glc], 4[1,4-Glc]}) ⇌ Starch, structure 2 (1,6-{2[1,4-Glc], [1,4-Glc]}) + 8 D-Glucose | extracellular space | - | (BT_3701 and BT_3698 and BT_3702) or (BT_0773 and BT_3701 and BT_3702) or (BT_4305 and BT_3701 and BT_3702) | -
MALTe_c0: alpha-glucosidase, extracellular | H2O + Maltose ⇌ 2 D-Glucose | extracellular space | 3.2.1.20 | BT_3704 and BT_3703 | -
MLTG1e_c0: Maltodextrin glucosidase (maltotriose), extracellular | H2O + Amylotriose ⇌ D-Glucose + Maltose | extracellular space | 3.2.1.20 | BT_3704 and BT_3703 | -
O16G2e_c0: oligo-1,6-glucosidase (strch2 ->strch3), extracellular | H2O + Starch, structure 2 (1,6-{2[1,4-Glc], [1,4-Glc]}) ⇌ D-Glucose + Maltose | extracellular space | - | BT_3299 | -
TREHe_c0: alpha,alpha-trehalase | H2O + TRHL ⇌ 2 D-Glucose | extracellular space | 3.2.1.28 | - | -
BGLA_c0: 1,4-beta-D-Glucan glucohydrolase | CELB + H2O ⇌ 2 D-Glucose | cytosol | 3.2.1.21, 3.2.1.74 | BT_1778 and BT_3009 and BT_3300 and BT_3314 | -
MALT_c0: alpha-glucosidase | Maltose + H2O ⇌ 2 D-Glucose | cytosol | 3.2.1.20 | BT_3163 and BT_0132 and BT_3299 and BT_3169 and BT_3294 and BT_2620 and BT_3664 and BT_4581 and BT_0683 | -
G1PCT_c0: Glucose-1-phosphate cytidylyltransferase (EC 2.7.7.33) | Glucose-1-phosphate + CTP + H+ ⇌ PPi + CDP-glucose | cytosol | - | BT_1351 | -